Phenylalanine, tyrosine and tryptophan biosynthesis in Streptococcus suis SC070731
Subsystem of Path2Models BMID000000142208, a genome-scale metabolic model of Streptococcus suis SC070731. It holds 21 reactions and 12 genes.
The model assigns no subsystems; reactions are grouped by the KEGG pathway of their KEGG reaction, so a group may be only a fragment of its pathway. Arrows are two-way because the pipeline did not curate directions.

1. L-tyrosine:2-oxoglutarate aminotransferase, EC 2.6.1.1, 2.6.1.5, 2.6.1.57, 2.6.1.9
   2-oxoglutarate + L-tyrosine zwitterion <=> 3-(4-hydroxyphenyl)pyruvate + L-glutamate  (intracellular)
   Genes: NJAUSS_0861

2. Prephenate:NAD+ oxidoreductase(decarboxylating), EC 1.3.1.12, 1.3.1.43, 1.3.1.52
   prephenate + NAD(+) <=> NADH(2-) + CO(2) + 3-(4-hydroxyphenyl)pyruvate  (intracellular)
   Genes: NJAUSS_1164

3. Prephenate:NADP+ oxidoreductase(decarboxylating), EC 1.3.1.13, 1.3.1.43
   CO(2) + 3-(4-hydroxyphenyl)pyruvate + NADPH <=> NADP(+) + prephenate  (intracellular)
   Genes: NJAUSS_1164

4. Shikimate:NADP+ 3-oxidoreductase, EC 1.1.1.25, 1.1.1.282
   H(+) + NADPH + 3-Dehydroshikimate <=> NADP(+) + shikimate  (intracellular)
   Genes: NJAUSS_1155

5. ATP:shikimate 3-phosphotransferase, EC 2.7.1.71
   H(+) + 3-phosphoshikimate + ADP <=> ATP + shikimate  (intracellular)
   Genes: NJAUSS_0558

6. Shikimate:pyrroloquinoline-quinone 3-oxidoreductase, EC 1.1.5.8, 1.1.99.25
   3-Dehydroshikimate + pyrroloquinoline quinol(3-) <=> pyrroloquinoline quinone + shikimate  (intracellular)
   Genes: NJAUSS_1155

7. shikimate:NAD+ 3-oxidoreductase, EC 1.1.1.-, 1.1.1.25, 1.1.1.282
   H(+) + NADH(2-) + 3-Dehydroshikimate <=> shikimate + NAD(+)  (intracellular)
   Genes: NJAUSS_1155

8. L-phenylalanine:NAD+ oxidoreductase (deaminating), EC 1.4.1.20, 1.4.1.9
   H2O + NAD(+) + L-phenylalanine <=> H(+) + NADH(2-) + NH4(+) + keto-phenylpyruvate  (intracellular)
   Genes: NJAUSS_0861

9. L-Phenylalanine:oxygen oxidoreductase (deaminating), EC 1.4.3.2
   H2O + dioxygen + L-phenylalanine <=> NH4(+) + keto-phenylpyruvate + hydrogen peroxide  (intracellular)
   Genes: NJAUSS_0861

10. L-Tyrosine:oxygen oxidoreductase (deaminating), EC 1.4.3.2
   H(+) + H2O + dioxygen + L-tyrosine zwitterion <=> H(+) + NH4(+) + 3-(4-hydroxyphenyl)pyruvate + hydrogen peroxide  (intracellular)
   Genes: NJAUSS_0861

11. L-tyrosine:pyruvate aminotransferase, EC 2.6.1.58
   pyruvate + L-tyrosine zwitterion <=> 3-(4-hydroxyphenyl)pyruvate + L-alanine zwitterion  (intracellular)
   Genes: NJAUSS_0861

12. L-phenylalanine:pyruvate aminotransferase, EC 2.6.1.58
   pyruvate + L-phenylalanine <=> keto-phenylpyruvate + L-alanine zwitterion  (intracellular)
   Genes: NJAUSS_0861

13. L-Phenylalanine:2-oxoglutarate aminotransferase, EC 2.6.1.1, 2.6.1.24, 2.6.1.42, 2.6.1.5, 2.6.1.57, 2.6.1.58, 2.6.1.60, 2.6.1.7, 2.6.1.9
   2-oxoglutarate + L-phenylalanine <=> keto-phenylpyruvate + L-glutamate  (intracellular)
   Genes: NJAUSS_0861

14. prephenate hydro-lyase (decarboxylating; phenylpyruvate-forming), EC 1.3.1.12, 4.2.1.51, 4.2.1.91
   H(+) + prephenate <=> CO(2) + H2O + keto-phenylpyruvate  (intracellular)
   Genes: NJAUSS_0559

15. L-arogenate hydro-lyase (decarboxylating; L-phenylalanine-forming), EC 4.2.1.51, 4.2.1.91
   H(+) + L-arogenate(1-) <=> CO(2) + H2O + L-phenylalanine  (intracellular)
   Genes: NJAUSS_0559

16. Chorismate pyruvatemutase, EC 5.4.99.5
   chorismate(2-) <=> prephenate  (intracellular)
   Genes: NJAUSS_1419

17. Phosphoenolpyruvate:D-erythrose-4-phosphate C-(1-carboxyvinyl)transferase (phosphate hydrolysing, 2-carboxy-2-oxoethyl-forming), EC 2.5.1.54, 4.1.2.15
   H2O + D-erythrose 4-phosphate(2-) + phosphoenolpyruvate <=> 7-phospho-2-dehydro-3-deoxy-D-arabino-heptonate + phosphate  (intracellular)
   Genes: NJAUSS_1153 or NJAUSS_1154

18. 2-Dehydro-3-deoxy-D-arabino-heptonate 7-phosphate phosphate-lyase (cyclyzing), EC 4.2.3.4, 4.6.1.3
   (-)-3-dehydroquinate + phosphate <=> 7-phospho-2-dehydro-3-deoxy-D-arabino-heptonate  (intracellular)
   Genes: NJAUSS_1156

19. 5-O-(1-Carboxyvinyl)-3-phosphoshikimate phosphate-lyase (chorismate-forming), EC 4.2.3.5
   chorismate(2-) + phosphate <=> 5-O-(1-carboxylatovinyl)-3-phosphonatoshikimate  (intracellular)
   Genes: NJAUSS_1165

20. Phosphoenolpyruvate:3-phosphoshikimate 5-O-(1-carboxyvinyl)-transferase, EC 2.5.1.19
   3-phosphoshikimate + phosphoenolpyruvate <=> 5-O-(1-carboxylatovinyl)-3-phosphonatoshikimate + phosphate  (intracellular)
   Genes: NJAUSS_0557

21. 3-Dehydroquinate hydro-lyase, EC 4.2.1.10
   H2O + 3-Dehydroshikimate <=> (-)-3-dehydroquinate  (intracellular)
   Genes: NJAUSS_1166